Arginine and proline metabolism in Yarrowia lipolytica CLIB122
Subsystem of blankName (SysBioChalmers/Yarrowia_Multifactor), a genome-scale metabolic model of Yarrowia lipolytica CLIB122. It holds 47 reactions and 28 genes.

1. spermine synthase
   S-adenosylmethioninamine + spermidine + 0.60277 prot_Q6C706 → H+_p+1 + 5'-S-methyl-5'-thioadenosine + spermine  (cytoplasm)
   Genes: YALI0E04763g

2. L-glutamate 5-semialdehyde dehydratase (reversible)
   H+_p+1 + H2O + 1-pyrroline-5-carboxylate + 0.826397 prot_standard → L-glutamic 5-semialdehyde  (cytoplasm)

3. L-glutamate 5-semialdehyde dehydratase
   L-glutamic 5-semialdehyde + 0.826397 prot_standard → H+_p+1 + H2O + 1-pyrroline-5-carboxylate  (cytoplasm)

4. allophanate hydrolase
   3 H+_p+1 + urea-1-carboxylic acid + H2O + 0.595087 prot_Q6CEM0 → 2 ammonium + 2 CO2  (cytoplasm)
   Genes: YALI0B14619g

5. allophanate hydrolase
   3 H+_p+1 + urea-1-carboxylic acid + H2O + 1.59473 prot_Q6C6Q4 → 2 ammonium + 2 CO2  (cytoplasm)
   Genes: YALI0E07271g

6. allophanate hydrolase
   3 H+_p+1 + urea-1-carboxylic acid + H2O + 5.94452 prot_Q6C3G2 → 2 ammonium + 2 CO2  (cytoplasm)
   Genes: YALI0E35156g

7. argininosuccinate synthase (reversible)
   H+_p+1 + diphosphate + (N(omega)-L-arginino)succinic acid + AMP → ATP + L-aspartate + L-citrulline  (cytoplasm)
   Genes: YALIUNK2

8. argininosuccinate synthase
   ATP + L-aspartate + L-citrulline → H+_p+1 + diphosphate + (N(omega)-L-arginino)succinic acid + AMP  (cytoplasm)
   Genes: YALIUNK2

9. glutamate-5-semialdehyde dehydrogenase
   H+_p+1 + NADPH + L-gamma-glutamyl phosphate + 0.462721 prot_Q6C421 → phosphate + NADP(+) + L-glutamic 5-semialdehyde  (cytoplasm)
   Genes: YALI0E30481g

10. L-Glutamate 5-semialdehyde:NAD+ oxidoreductase
   NAD + H2O + L-glutamic 5-semialdehyde + 1.82345 prot_Q6C391 → H+_p+1 + NADH + L-glutamate  (cytoplasm)
   Genes: YALI0F01672g

11. L-hydroxyproline reductase (NADP)
   2 H+_p+1 + NADPH + 1-pyrroline-3-hydroxy-5-carboxylic acid + 0.00216493 prot_Q6CEN0 → NADP(+) + L-proline  (cytoplasm)
   Genes: YALI0B14399g

12. ornithine decarboxylase
   H+_p+1 + ornithine + 0.852324 prot_F2Z6G2 → CO2 + putrescine  (cytoplasm)
   Genes: YALI0B11330g

13. pyrroline-5-carboxylate reductase
   2 H+_p+1 + NADPH + 1-pyrroline-5-carboxylate + 0.00216493 prot_Q6CEN0 → NADP(+) + L-proline  (cytoplasm)
   Genes: YALI0B14399g

14. L-Glutamate 5-semialdehyde:NAD+ oxidoreductase (reversible)
   H+_p+1 + NADH + L-glutamate + 2.65884 prot_Q6C391 → NAD + H2O + L-glutamic 5-semialdehyde  (cytoplasm)
   Genes: YALI0F01672g

15. L-Glutamate 5-semialdehyde:NAD+ oxidoreductase
   NAD + H2O + L-glutamic 5-semialdehyde + 1.04982 prot_Q6C8M9 → H+_p+1 + NADH + L-glutamate  (cytoplasm)
   Genes: YALI0D18381g

16. L-Glutamate 5-semialdehyde:NAD+ oxidoreductase (reversible)
   H+_p+1 + NADH + L-glutamate + 1.79121 prot_Q6C8M9 → NAD + H2O + L-glutamic 5-semialdehyde  (cytoplasm)
   Genes: YALI0D18381g

17. L-Glutamate 5-semialdehyde:NAD+ oxidoreductase
   NAD + H2O + L-glutamic 5-semialdehyde + 11.2887 prot_Q6CEN5 → H+_p+1 + NADH + L-glutamate  (cytoplasm)
   Genes: YALI0B14289g

18. L-Glutamate 5-semialdehyde:NAD+ oxidoreductase (reversible)
   H+_p+1 + NADH + L-glutamate + 14.4557 prot_Q6CEN5 → NAD + H2O + L-glutamic 5-semialdehyde  (cytoplasm)
   Genes: YALI0B14289g

19. glutamate 5-kinase
   ATP + L-glutamate + 5.76256 prot_Q6CGH7 → ADP + L-gamma-glutamyl phosphate  (cytoplasm)
   Genes: YALI0A19206g

20. argininosuccinate lyase
   (N(omega)-L-arginino)succinic acid + 3.51281 prot_Q6C7P9 → fumarate + L-arginine  (cytoplasm)
   Genes: YALI0D26367g

21. argininosuccinate lyase (reversible)
   fumarate + L-arginine + 3.07014 prot_Q6C7P9 → (N(omega)-L-arginino)succinic acid  (cytoplasm)
   Genes: YALI0D26367g

22. arginase
   L-arginine + H2O + 0.895448 prot_Q6C6P6 → urea + ornithine  (cytoplasm)
   Genes: YALI0E07535g

23. urea carboxylase
   ATP + bicarbonate + urea + 0.0193656 prot_Q6CEM0 → H+_p+1 + ADP + urea-1-carboxylic acid + phosphate  (cytoplasm)
   Genes: YALI0B14619g

24. urea carboxylase
   ATP + bicarbonate + urea + 0.052629 prot_Q6C6Q4 → H+_p+1 + ADP + urea-1-carboxylic acid + phosphate  (cytoplasm)
   Genes: YALI0E07271g

25. urea carboxylase
   ATP + bicarbonate + urea + 0.203484 prot_Q6C3G2 → H+_p+1 + ADP + urea-1-carboxylic acid + phosphate  (cytoplasm)
   Genes: YALI0E35156g

26. ornithine carbamoyltransferase
   ornithine + carbamoyl phosphate + 0.00295515 prot_Q6C924 → H+_p+1 + L-citrulline + phosphate  (cytoplasm)
   Genes: YALI0D14894g

27. ornithine transaminase
   ornithine + 2-oxoglutarate + 4.18063 prot_Q6CD21 → L-glutamate + L-glutamic 5-semialdehyde  (cytoplasm)
   Genes: YALI0C04433g

28. spermine synthase
   S-adenosylmethioninamine + spermidine + 0.402019 prot_Q6C3P7 → H+_p+1 + 5'-S-methyl-5'-thioadenosine + spermine  (cytoplasm)
   Genes: YALI0E33143g

29. amidase
   4-guanidinobutanamide + H2O + 1.07326 prot_Q6C0M4 → 4-guanidinobutanoic acid + ammonium  (cytoplasm)
   Genes: YALI0F23441g

30. Aminobutyraldehyde dehydrogenase
   H2O [mitochondrion] + NAD [mitochondrion] + 4-aminobutanal [mitochondrion] + 1.49805 prot_Q6C9V7 [cytoplasm] → 2 H+_p+1 [mitochondrion] + NADH [mitochondrion] + gamma-aminobutyrate [mitochondrion]
   Genes: YALI0D07942g

31. L-4-hydroxyglutamate semialdehyde dehydrogenase (reversible)
   2 H+_p+1 [mitochondrion] + NADH [mitochondrion] + erythro-4-hydroxy-L-glutamic acid [mitochondrion] + 0.750915 prot_Q6CF74 [cytoplasm] → H2O [mitochondrion] + NAD [mitochondrion] + L-4-hydroxyglutamic semialdehyde [mitochondrion]
   Genes: YALI0B09647g

32. L-4-hydroxyglutamate semialdehyde dehydrogenase
   H2O [mitochondrion] + NAD [mitochondrion] + L-4-hydroxyglutamic semialdehyde [mitochondrion] + 1.20448 prot_Q6CF74 [cytoplasm] → 2 H+_p+1 [mitochondrion] + NADH [mitochondrion] + erythro-4-hydroxy-L-glutamic acid [mitochondrion]
   Genes: YALI0B09647g

33. N-acetyl-g-glutamyl-phosphate reductase
   NADPH [mitochondrion] + N-acetyl-L-gamma-glutamyl phosphate [mitochondrion] + H+_p+1 [mitochondrion] + 7.26785 prot_Q6CE87 [cytoplasm] → NADP(+) [mitochondrion] + 2-acetamido-5-oxopentanoate [mitochondrion] + phosphate [mitochondrion]
   Genes: YALI0B17666g

34. acteylornithine transaminase
   2-acetamido-5-oxopentanoate [mitochondrion] + L-glutamate [mitochondrion] + 0.185462 prot_Q6C846 [cytoplasm] → 2-oxoglutarate [mitochondrion] + N(2)-acetyl-L-ornithine [mitochondrion]
   Genes: YALI0D22847g

35. L-erythro-4-hydroxyglutamate:2-oxoglutarate aminotransferase
   2-oxoglutarate [mitochondrion] + erythro-4-hydroxy-L-glutamic acid [mitochondrion] + 0.0410524 prot_Q6CFZ7 [cytoplasm] → L-glutamate [mitochondrion] + 4-hydroxy-2-oxoglutarate [mitochondrion]
   Genes: YALI0B02178g

36. N-acteylglutamate synthase
   L-glutamate [mitochondrion] + acetyl-CoA [mitochondrion] + 49.5759 prot_Q6CEE1 [cytoplasm] → N-acetyl-L-glutamate [mitochondrion] + H+_p+1 [mitochondrion] + CoA [mitochondrion]
   Genes: YALI0B16390g

37. acetylglutamate kinase
   N-acetyl-L-glutamate [mitochondrion] + ATP [mitochondrion] + 3.38427 prot_Q6CE87 [cytoplasm] → ADP [mitochondrion] + N-acetyl-L-gamma-glutamyl phosphate [mitochondrion]
   Genes: YALI0B17666g

38. N-acteylglutamate synthase
   L-glutamate [mitochondrion] + acetyl-CoA [mitochondrion] + 3.38896 prot_Q6C627 [cytoplasm] → N-acetyl-L-glutamate [mitochondrion] + H+_p+1 [mitochondrion] + CoA [mitochondrion]
   Genes: YALI0E13057g

39. ornithine transacetylase
   N(2)-acetyl-L-ornithine [mitochondrion] + L-glutamate [mitochondrion] + 2.09867 prot_Q6C627 [cytoplasm] → N-acetyl-L-glutamate [mitochondrion] + ornithine [mitochondrion]
   Genes: YALI0E13057g

40. L-erythro-4-hydroxyglutamate:2-oxoglutarate aminotransferase
   2-oxoglutarate [mitochondrion] + erythro-4-hydroxy-L-glutamic acid [mitochondrion] + 0.0407333 prot_Q6BZZ9 [cytoplasm] → L-glutamate [mitochondrion] + 4-hydroxy-2-oxoglutarate [mitochondrion]
   Genes: YALI0F29337g

41. Aminobutyraldehyde dehydrogenase
   H2O [mitochondrion] + NAD [mitochondrion] + 4-aminobutanal [mitochondrion] + 1.03007 prot_Q6C2W9 [cytoplasm] → 2 H+_p+1 [mitochondrion] + NADH [mitochondrion] + gamma-aminobutyrate [mitochondrion]
   Genes: YALI0F04444g

42. L-1-pyrroline-3-hydroxy-5-carboxylate dehydrogenase
   2 H2O [mitochondrion] + NAD [mitochondrion] + 1-pyrroline-3-hydroxy-5-carboxylic acid [mitochondrion] + 1.55819 prot_Q6CF74 [cytoplasm] → H+_p+1 [mitochondrion] + NADH [mitochondrion] + erythro-4-hydroxy-L-glutamic acid [mitochondrion]
   Genes: YALI0B09647g

43. L-erythro-4-hydroxyglutamate:2-oxoglutarate aminotransferase
   2-oxoglutarate + erythro-4-hydroxy-L-glutamic acid + 0.0410524 prot_Q6CFZ7 → L-glutamate + 4-hydroxy-2-oxoglutarate  (cytoplasm)
   Genes: YALI0B02178g

44. L-erythro-4-hydroxyglutamate:2-oxoglutarate aminotransferase
   2-oxoglutarate + erythro-4-hydroxy-L-glutamic acid + 0.0407333 prot_Q6BZZ9 → L-glutamate + 4-hydroxy-2-oxoglutarate  (cytoplasm)
   Genes: YALI0F29337g

45. L-erythro-4-hydroxyglutamate:2-oxoglutarate aminotransferase
   2-oxoglutarate [peroxisome] + erythro-4-hydroxy-L-glutamic acid [peroxisome] + 0.0410524 prot_Q6CFZ7 [cytoplasm] → L-glutamate [peroxisome] + 4-hydroxy-2-oxoglutarate [peroxisome]
   Genes: YALI0B02178g

46. L-erythro-4-hydroxyglutamate:2-oxoglutarate aminotransferase
   2-oxoglutarate [peroxisome] + erythro-4-hydroxy-L-glutamic acid [peroxisome] + 0.0407333 prot_Q6BZZ9 [cytoplasm] → L-glutamate [peroxisome] + 4-hydroxy-2-oxoglutarate [peroxisome]
   Genes: YALI0F29337g

47. proline oxidase (NAD)
   FAD [mitochondrion] + L-proline [mitochondrion] + 0.452728 prot_Q6CF75 [cytoplasm] → 1-pyrroline-5-carboxylate [mitochondrion] + FADH2 [mitochondrion]
   Genes: YALI0B09625g